1261059.4 (emmamglass/bacterialvaginosis_interactions): Glyoxylate and dicarboxylate metabolism
Organism: Gardnerella pickettii JCP7659
3 reactions and 5 genes.
The model file names no subsystems; reactions are grouped by the subsystem or pathway that their identifiers have in BiGG, VMH, KEGG or MetaCyc, so a group may be only a fragment of its pathway.
The model names genes by KEGG entries, such as gvh:HMPREF9231_0751. These are probably homologs, not this organism's own genes.

- 2-Phosphoglycolate + H2O => Glycolate + Phosphate in the cytosol. Phosphoglycolate Phosphatase, Glyoxysomal (EC 3.1.3.18), encoded by gvh:HMPREF9231_0751 or cgy:CGLY_10085 or acac:EYQ97_09225.
- 1,2-Ethanediol + NAD <=> NADH + H+ + Glycolaldehyde in the cytosol. 1,2-Ethanediol:Nad+ Oxidoreductase (EC 1.1.1.77), encoded by gvh:HMPREF9231_0868.
- H2O + 10-Formyltetrahydrofolate <=> Formate + H+ + Tetrahydrofolate in the cytosol. Formyltetrahydrofolate Hydrolase (EC 3.5.1.10), encoded by hae:halTADL_3051.

Genes: gvh:HMPREF9231_0751, cgy:CGLY_10085, acac:EYQ97_09225, gvh:HMPREF9231_0868, hae:halTADL_3051